One subsystem of AGORA2 Escherichia coli C 34666, a genome-scale metabolic model of Escherichia coli C 34666, version 2.01: 29 reactions and 35 genes.

reaction | equation | compartment | EC | gene rule | PMID
4-amino-4-deoxychorismate synthase | chorismate + L-glutamine => 4-amino-4-deoxychorismate + L-glutamate | cytosol | 2.6.1.85 | 1116002.3.2688_22.peg or 1116002.3.4336_21.peg | -
4-aminobenzoate synthase | 4-amino-4-deoxychorismate => 4-Aminobenzoate + H+ + Pyruvate | cytosol | 4.1.3.38 | 1116002.3.1884.peg | -
dihydropteroate synthase | 2-Amino-4-hydroxy-6-hydroxymethyl-7,8-dihydropteridine + 4-Aminobenzoate => Dihydropteroate + H2O | cytosol | 2.5.1.15 | (ECC34666_RS06445 or WP_000764731.1) or WP_000445231.1 | -
dihydrofolate synthase | ATP + Dihydropteroate + L-glutamate => ADP + 7,8-Dihydrofolate + H+ + phosphate | cytosol | 6.3.2.12 | 1116002.3.3216_11_19.peg | -
dihydrofolate reductase | 7,8-Dihydrofolate + NADP+ <=> Folate + NADPH | cytosol | 1.5.1.3 | ECC34666_RS14270 or (WP_000624375.1 or ECC34666_RS22590) | -
Dihydrofolate Reductase | 7,8-Dihydrofolate + H+ + NADPH <=> NADP+ + 5,6,7,8-Tetrahydrofolate | cytosol | 1.5.1.3 | 1116002.3.646_12.peg | -
5-Formyltetrahydrofolate:L-glutamate N-formiminotransferase | 5-formyltetrahydrofolate(2-) + L-glutamate <=> H+ + N-Formyl-L-glutamate + 5,6,7,8-Tetrahydrofolate | cytosol | - | ECC34666_RS05995 or ECC34666_RS28995 or ECC34666_RS0127460 or WP_001375336.1 or WP_032244718.1 | -
TetrahydrofolateL-glutamate gamma-ligase (ADP-forming) | ATP + L-glutamate + 5,6,7,8-Tetrahydrofolate => ADP + H+ + phosphate + Tetrahydrofolyl-[Glu](2) | cytosol | 6.3.2.17 | 1116002.3.3216_11_19.peg | -
Glutamate formiminotransferase (EC 2.1.2.5) @ Glutamate formyltransferase | 5-Formiminotetrahydrofolate + L-glutamate <=> N-Formimidoyl-L-glutamate + H+ + 5,6,7,8-Tetrahydrofolate | cytosol | 2.1.2.5 | ECC34666_RS0127460 or ECC34666_RS05995 or ECC34666_RS28995 or WP_001375336.1 or WP_032244718.1 | -
Glycine Cleavage System | Glycine + NAD+ + 5,6,7,8-Tetrahydrofolate => CO2 + 5,10-Methylenetetrahydrofolate + NADH + Ammonium | cytosol | 2.1.2.10 | WP_001028614.1 or ECC34666_RS09895 | -
methylenetetrahydrofolate reductase NADPH2 | 5-Methyltetrahydrofolate + NADP+ <=> 2 H+ + 5,10-Methylenetetrahydrofolate + NADPH | cytosol | 1.5.1.20 | ECC34666_RS02605 or WP_001392931.1 | -
Methylenetetrahydrofolate Dehydrogenase (NADP) | 5,10-Methylenetetrahydrofolate + NADP+ <=> 5,10-Methenyltetrahydrofolate + NADPH | cytosol | 1.5.1.5 | ECC34666_RS20510 and ECC34666_RS20510 | -
aminomethyltransferase | 5-formyltetrahydrofolate(2-) + H+ <=> H2O + 5,10-Methenyltetrahydrofolate | cytosol | - | WP_001028614.1 or ECC34666_RS09895 | -
Methenyltetrahydrofolate Cyclohydrolase | H2O + 5,10-Methenyltetrahydrofolate <=> 10-Formyltetrahydrofolate + H+ | cytosol | 3.5.4.9 | ECC34666_RS20510 and ECC34666_RS20510 | -
Folylpolyglutamate Synthetase (10Fthf) | 10-Formyltetrahydrofolate + ATP + 4 L-glutamate => 10-formyltetrahydrofolate-[Glu](5) + ADP + 3 H2O + H+ + phosphate | cytosol | 6.3.2.17 | ECC34666_RS10825 and ECC34666_RS10825 | -
formyltetrahydrofolate deformylase | 10-Formyltetrahydrofolate + H2O => Formate + H+ + 5,6,7,8-Tetrahydrofolate | cytosol | 3.5.1.10 | WP_001599337.1 or ECC34666_RS16125 | -
rxn03005 | N2-Formyl-N1-(5-phospho-D-ribosyl)glycinamide + 2 H+ + 5,6,7,8-Tetrahydrofolate <=> N1-(5-Phospho-D-ribosyl)glycinamide + H2O + 5,10-Methenyltetrahydrofolate | cytosol | - | ECC34666_RS09895 or WP_001028614.1 | -
dihydropteroate synthase | 2-Amino-4-hydroxy-6-hydroxymethyl-7,8-dihydropteridine diphosphate + 4-Aminobenzoate => Dihydropteroate + Diphosphate | cytosol | 2.5.1.15 | 1116002.3.4170.peg | -
alkaline phosphatase (Dihydroneopterin) | 7,8-dihydroneopterin 3-triphosphate(4-) + 3 H2O => Dihydroneopterin + 2 H+ + 3 phosphate | cytosol | 3.1.3.1 | WP_001356231.1 or ECC34666_RS21200 | -
dihydroneopterin aldolase | Dihydroneopterin => 2-Amino-4-hydroxy-6-hydroxymethyl-7,8-dihydropteridine + glycolaldehyde | cytosol | 4.1.2.25 | 1116002.3.4019_7.peg | -
2-amino-4-hydroxy-6-hydroxymethyldihydropteridine diphosphokinase | 2-Amino-4-hydroxy-6-hydroxymethyl-7,8-dihydropteridine + ATP => 2-Amino-4-hydroxy-6-hydroxymethyl-7,8-dihydropteridine diphosphate + AMP + H+ | cytosol | 2.7.6.3 | 1116002.3.747.peg | -
Meso-diaminopimelate D-dehydrogenase | meso-2,6-Diaminoheptanedioate + H2O + NADP+ <=> H+ + L-2-Amino-6-oxopimelate + NADPH + Ammonium | cytosol | 1.4.1.16 | 1116002.3.3757.peg | -
Dihydroneopterin triphosphate pyrophosphatase | 7,8-dihydroneopterin 3-triphosphate(4-) + H2O => Dihydroneopterin monophosphate + H+ + Diphosphate | cytosol | 3.6.1.- | - | -
Dihydroneopterin monophosphate dephosphorylase | Dihydroneopterin monophosphate + H2O => Dihydroneopterin + phosphate | cytosol | 3.6.1.- | - | -
5-Formethyltetrahydrofolate Cyclo-Ligase | 5-formyltetrahydrofolate(2-) + ATP => ADP + 5,10-Methenyltetrahydrofolate + phosphate | cytosol | 6.3.3.2 | ECC34666_RS07880 or WP_003957646.1 | -
GTP 7, 8-8, 9-Dihydrolase | GTP + H2O => Formamidopyrimidine nucleoside triphosphate | cytosol | 3.5.4.16 | ECC34666_RS11630 or (ECC34666_RS03960 or WP_003958606.1) | -
Formamidopyrimidine Nucleoside Triphosphate 7, 8-8, 9-Dihydrolase | Formamidopyrimidine nucleoside triphosphate + H2O => 2,5-Diaminopyrimidine nucleoside triphosphate + Formate + H+ | cytosol | 3.5.4.16 | ECC34666_RS11630 or (WP_003958606.1 or ECC34666_RS03960) | -
GTP 7, 8-8, 9-Dihydrolase | 2,5-Diaminopyrimidine nucleoside triphosphate => 2,5-Diamino-6-(5-triphosphoryl-3,4-trihydroxy-2-oxopentyl)- amino-4-oxopyrimidine | cytosol | 3.5.4.16 | ECC34666_RS11630 or (ECC34666_RS03960 or WP_003958606.1) | -
2-Amino-4-Hydroxy-6- (Erythro-1, 2, 3-Trihydroxypropyl) Dihydropteridine Triphosphate 7, 8-8, 9-Dihydrolase | 7,8-dihydroneopterin 3-triphosphate(4-) + H2O => 2,5-Diamino-6-(5-triphosphoryl-3,4-trihydroxy-2-oxopentyl)- amino-4-oxopyrimidine | cytosol | 3.5.4.16 | ECC34666_RS11630 or (ECC34666_RS03960 or WP_003958606.1) | -

Subsystem: Folate metabolism